Valine, leucine and isoleucine degradation in an organism or community that the file does not name
Subsystem of bin31.mdl (vicru93/Community-scale-metabolic-modelling-in-AD), a genome-scale metabolic model of an organism or community that the file does not name. It holds 6 reactions and 9 genes.
The model file names no subsystems; reactions are grouped by the subsystem or pathway that their identifiers have in BiGG, VMH, KEGG or MetaCyc, so a group may be only a fragment of its pathway.

- 2-Oxoglutarate + L-Isoleucine <=> L-Glutamate + 3MOP in the cytosol. L-Isoleucine:2-oxoglutarate aminotransferase (EC 2.6.1.42), encoded by bin31_SPAdes_re-assembly_contigs.fa_assembly.RAST.CDS.594_mRNA and bin31_SPAdes_re-assembly_contigs.fa_assembly.RAST.CDS.594. Rhea 24804; KEGG R02199; MetaNetX MNXR96228.
- 2-Oxoglutarate + L-Valine <=> L-Glutamate + 3-Methyl-2-oxobutanoate in the cytosol. L-Valine:2-oxoglutarate aminotransferase (EC 2.6.1.6, 2.6.1.42), encoded by bin31_SPAdes_re-assembly_contigs.fa_assembly.RAST.CDS.594_mRNA and bin31_SPAdes_re-assembly_contigs.fa_assembly.RAST.CDS.594. Rhea 24816; KEGG R01214; MetaNetX MNXR96230.
- 2-Oxoglutarate + L-Leucine <=> L-Glutamate + 4MOP in the cytosol. L-Leucine:2-oxoglutarate aminotransferase (EC 2.6.1.6, 2.6.1.42, 2.6.1.67), encoded by bin31_SPAdes_re-assembly_contigs.fa_assembly.RAST.CDS.594_mRNA and bin31_SPAdes_re-assembly_contigs.fa_assembly.RAST.CDS.594. Rhea 18324; KEGG R01090; MetaNetX MNXR96229.
- Succinyl-CoA => L-methylmalonyl-CoA in the cytosol. (R)-Methylmalonyl-CoA CoA-carbonylmutase (EC 5.4.99.2), encoded by bin31_SPAdes_re-assembly_contigs.fa_assembly.RAST.CDS.1112 and bin31_SPAdes_re-assembly_contigs.fa_assembly.RAST.CDS.1112_mRNA and bin31_SPAdes_re-assembly_contigs.fa_assembly.RAST.CDS.1113 and bin31_SPAdes_re-assembly_contigs.fa_assembly.RAST.CDS.1113_mRNA. Rhea 22891; KEGG R00833; MetaNetX MNXR101661.
- L-methylmalonyl-CoA <=> D-methylmalonyl-CoA in the cytosol. Methylmalonyl-CoA epimerase (EC 5.1.99.1), encoded by bin31_SPAdes_re-assembly_contigs.fa_assembly.RAST.CDS.870 and bin31_SPAdes_re-assembly_contigs.fa_assembly.RAST.CDS.870_mRNA. KEGG R02765; MetaNetX MNXR101657.
- Acetyl-CoA + Propionyl-CoA <=> CoA + 2-Methylacetoacetyl-CoA in the cytosol. acetyl-CoA:propanoyl-CoA 2-C-acetyltransferase (EC 2.3.1.9, 2.3.1.16), encoded by bin31_SPAdes_re-assembly_contigs.fa_assembly.RAST.CDS.51. Rhea 30722; KEGG R00927; MetaNetX MNXR95195.

Genes: bin31_SPAdes_re-assembly_contigs.fa_assembly.RAST.CDS.594_mRNA, bin31_SPAdes_re-assembly_contigs.fa_assembly.RAST.CDS.594, bin31_SPAdes_re-assembly_contigs.fa_assembly.RAST.CDS.870, bin31_SPAdes_re-assembly_contigs.fa_assembly.RAST.CDS.870_mRNA, bin31_SPAdes_re-assembly_contigs.fa_assembly.RAST.CDS.1112, bin31_SPAdes_re-assembly_contigs.fa_assembly.RAST.CDS.1112_mRNA, bin31_SPAdes_re-assembly_contigs.fa_assembly.RAST.CDS.1113, bin31_SPAdes_re-assembly_contigs.fa_assembly.RAST.CDS.1113_mRNA, bin31_SPAdes_re-assembly_contigs.fa_assembly.RAST.CDS.51